One subsystem of C_beijerinckii_13821 (DriesClose/Validation-PaRMMoSaHN), a genome-scale metabolic model of an organism or community that the file does not name: 8 reactions and 6 genes.

1. L-Aspartate:2-oxoglutarate aminotransferase, EC 2.6.1.1
   2-Oxoglutarate + L-Aspartate ⇌ L-Glutamate + Oxaloacetate  (cytosol)
   Genes: EGBHEG_00200 or EGBHEG_09735 or EGBHEG_10665

2. L-Phenylalanine:2-oxoglutarate aminotransferase, EC 2.6.1.1, 2.6.1.57, 2.6.1.27
   2-Oxoglutarate + L-Phenylalanine ⇌ L-Glutamate + Phenylpyruvate  (cytosol)
   Genes: EGBHEG_00200 or EGBHEG_09735 or EGBHEG_10665

3. L-Tyrosine:2-oxoglutarate aminotransferase, EC 2.6.1.1
   2-Oxoglutarate + L-Tyrosine ⇌ L-Glutamate + p-hydroxyphenylpyruvate  (cytosol)
   Genes: EGBHEG_00200 or EGBHEG_09735 or EGBHEG_10665

4. L-Cysteine:2-oxoglutarate aminotransferase, EC 2.6.1.1
   2-Oxoglutarate + L-Cysteine ⇌ L-Glutamate + Mercaptopyruvate  (cytosol)
   Genes: EGBHEG_00200 or EGBHEG_09735 or EGBHEG_10665 or EGBHEG_26590

5. L-Cysteate:2-oxoglutarate aminotransferase, EC 2.6.1.1
   2-Oxoglutarate + L-Cysteate ⇌ L-Glutamate + 3-Sulfopyruvate  (cytosol)
   Genes: EGBHEG_00200 or EGBHEG_09735 or EGBHEG_10665

6. 3-Sulfino-L-alanine:2-oxoglutarate aminotransferase, EC 2.6.1.1
   2-Oxoglutarate + 3-Sulfinoalanine ⇌ L-Glutamate + 3-Sulfinopyruvate  (cytosol)
   Genes: EGBHEG_00200 or EGBHEG_09735 or EGBHEG_10665

7. L-erythro-4-Hydroxyglutamate:2-oxoglutarate aminotransferase, EC 2.6.1.1
   2-Oxoglutarate + (2S,4R)-2-amino-4-hydroxypentanedioate ⇌ L-Glutamate + (2R)-2-hydroxy-4-oxopentanedioate  (cytosol)
   Genes: EGBHEG_00200 or EGBHEG_09735 or EGBHEG_10665

8. sulfopyruvate carboxy-lyase, EC 4.1.1.79
   H+ + 3-Sulfopyruvate → CO2 + Sulfoacetaldehyde  (cytosol)
   Genes: EGBHEG_04425 or EGBHEG_23935

Subsystem: coenzyme M biosynthesis II